blankName (saracardoso/Metabolic_Models): Glycosphingolipid biosynthesis-lacto and neolacto series
Organism: Homo sapiens
40 reactions and 25 genes.

reaction | equation | compartment | EC | gene rule | PMID
MAR00859 | LacCer pool + UDP-N-acetylglucosamine → H+ + lc3Cer + UDP | cytosol | 2.4.1.206 | B3GNT5 | -
MAR00860 | lc3Cer + UDP-galactose → H+ + lc4Cer + UDP | cytosol | 2.4.1.86 | B3GALT2 or B3GALT1 or B3GALT5 | - Closed in the default model.
MAR00864 | GDP-L-fucose + lc4Cer → GDP + H+ + IV2Fuc-Lc4Cer | cytosol | 2.4.1.69 | FUT1 or FUT2 | - Closed in the default model.
MAR00867 | IV2Fuc-Lc4Cer + UDP-N-acetyl-D-galactosamine → H+ + type I A glycolipid + UDP | cytosol | 2.4.1.40 | ABO | - Closed in the default model.
MAR00870 | GDP-L-fucose + type I A glycolipid → fucacgalfucgalacglcgalgluside heparan sulfate + GDP + H+ | cytosol | 2.4.1.65 | FUT5 or FUT6 or FUT3 | - Closed in the default model.
MAR00868 | IV2Fuc-Lc4Cer + UDP-galactose → H+ + type I B glycolipid + UDP | cytosol | 2.4.1.37 | ABO | - Closed in the default model.
MAR00865 | lc4Cer + UDP-galactose → G00038 + H+ + UDP | cytosol | 2.4.1.87 | GBGT1 | - Closed in the default model.
MAR00866 | G00038 + GDP-L-fucose → GDP + H+ + type I B glycolipid | cytosol | 2.4.1.69 | FUT1 or FUT2 | - Closed in the default model.
MAR00875 | lc3Cer + UDP-galactose → H+ + paragloboside + UDP | cytosol | 2.4.1.- | B4GALT1 or B4GALT2 or B4GALT4 or B4GALT3 | -
MAR00876 | CMP-N-acetylneuraminate + paragloboside → CMP + H+ + sialyl-3-paragloboside | cytosol | 2.4.99.10 | ST3GAL6 | -
MAR00877 | CMP-N-acetylneuraminate + sialyl-3-paragloboside → 3,8-LD1 + CMP + H+ | cytosol | 2.4.99.8 | ST8SIA1 | -
MAR00878 | GDP-L-fucose + sialyl-3-paragloboside → GDP + H+ + IV3NeuAc,III3Fuc-nLc4Cer | cytosol | 2.4.1.152, 2.4.1.- | FUT9 or FUT7 or FUT4 | - Closed in the default model.
MAR00883 | GDP-L-fucose + paragloboside → GDP + H+ + IV2Fuc-nLc4Cer | cytosol | 2.4.1.69 | FUT1 or FUT2 | - Closed in the default model.
MAR00884 | IV2Fuc-nLc4Cer + UDP-N-acetyl-D-galactosamine → H+ + type II A antigen + UDP | cytosol | 2.4.1.40 | ABO | - Closed in the default model.
MAR00885 | type II A antigen + UDP-galactose → G00057 + H+ + UDP | cytosol | 2.4.1.- | - | - Closed in the default model.
MAR00886 | G00057 + GDP-L-fucose → GDP + H+ + type III H glycolipid | cytosol | 2.4.1.69 | FUT1 or FUT2 | - Closed in the default model.
MAR00887 | type III H glycolipid + UDP-N-acetyl-D-galactosamine → H+ + type III A glycolipid + UDP | cytosol | 2.4.1.40 | ABO | - Closed in the default model.
MAR00889 | paragloboside + UDP-N-acetylglucosamine → H+ + nLc5Cer + UDP | cytosol | 2.4.1.149, 2.4.1.- | B3GNT2 or B4GAT1 or B3GNT4 or B3GNT3 | - Closed in the default model.
MAR00890 | nLc5Cer + UDP-galactose → H+ + nLc6Cer + UDP | cytosol | 2.4.1.- | B4GALT1 or B4GALT2 or B4GALT4 or B4GALT3 | - Closed in the default model.
MAR00891 | nLc6Cer + UDP-N-acetylglucosamine → H+ + nLc7Cer + UDP | cytosol | 2.4.1.149, 2.4.1.- | B3GNT2 or B4GAT1 or B3GNT4 or B3GNT3 | - Closed in the default model.
MAR00892 | nLc7Cer + UDP-galactose → H+ + nLc8Cer + UDP | cytosol | 2.4.1.- | B3GNT3 | - Closed in the default model.
MAR00893 | GDP-L-fucose + nLc8Cer → G00084 + GDP + H+ | cytosol | 2.4.1.152, 2.4.1.65, 2.4.1.- | FUT5 or FUT6 or FUT3 or FUT9 or FUT4 | - Closed in the default model.
MAR00894 | G00084 + GDP-L-fucose → G00085 + GDP + H+ | cytosol | 2.4.1.152, 2.4.1.65, 2.4.1.- | FUT5 or FUT6 or FUT3 or FUT9 or FUT4 | - Closed in the default model.
MAR00895 | G00085 + GDP-L-fucose → G00086 + GDP + H+ | cytosol | 2.4.1.152, 2.4.1.65, 2.4.1.- | FUT5 or FUT6 or FUT3 or FUT9 or FUT4 | - Closed in the default model.
MAR00898 | GDP-L-fucose + nLc6Cer → GDP + H+ + VI2Fuc-nLc6 | cytosol | 2.4.1.69 | FUT1 or FUT2 | - Closed in the default model.
MAR00899 | GDP-L-fucose + VI2Fuc-nLc6 → G00081 + GDP + H+ | cytosol | 2.4.1.152, 2.4.1.65, 2.4.1.- | FUT5 or FUT6 or FUT3 or FUT9 or FUT4 | - Closed in the default model.
MAR00900 | G00081 + GDP-L-fucose → G00082 + GDP + H+ | cytosol | 2.4.1.152, 2.4.1.65, 2.4.1.- | FUT5 or FUT6 or FUT3 or FUT9 or FUT4 | - Closed in the default model.
MAR00901 | UDP-galactose + VI2Fuc-nLc6 → G00083 + H+ + UDP | cytosol | 2.4.1.37 | ABO | - Closed in the default model.
MAR00902 | UDP-N-acetyl-D-galactosamine + VI2Fuc-nLc6 → G00072 + H+ + UDP | cytosol | 2.4.1.40 | ABO | - Closed in the default model.
MAR00903 | G00072 + UDP-galactose → G00073 + H+ + UDP | cytosol | 2.4.1.- | - | - Closed in the default model.
MAR00904 | G00073 + GDP-L-fucose → G00074 + GDP + H+ | cytosol | 2.4.1.69 | FUT1 or FUT2 | - Closed in the default model.
MAR00905 | G00074 + UDP-N-acetyl-D-galactosamine → H+ + type IIIAb + UDP | cytosol | 2.4.1.40 | ABO | - Closed in the default model.
MAR00906 | nLc6Cer + UDP-N-acetylglucosamine → G00077 + H+ + UDP | cytosol | 2.4.1.150 | GCNT2 | - Closed in the default model.
MAR00907 | G00077 + UDP-galactose → H+ + iso-nLc8Cer + UDP | cytosol | 2.4.1.- | - | - Closed in the default model.
MAR00908 | GDP-L-fucose + iso-nLc8Cer → GDP + H+ + monofucosyllactoisooctaosylceramide | cytosol | 2.4.1.69 | FUT1 or FUT2 | - Closed in the default model.
MAR00909 | GDP-L-fucose + monofucosyllactoisooctaosylceramide → G00079 + GDP + H+ | cytosol | 2.4.1.69 | FUT1 or FUT2 | - Closed in the default model.
MAR00910 | CMP-N-acetylneuraminate + nLc6Cer → CMP + H+ + VI3NeuAc-nLc6Cer | cytosol | 2.4.99.10 | ST3GAL6 | - Closed in the default model.
MAR00911 | GDP-L-fucose + nLc6Cer → GDP + H+ + III3Fuc-nLc6Cer | cytosol | 2.4.1.152, 2.4.1.65, 2.4.1.- | FUT5 or FUT6 or FUT3 or FUT9 or FUT4 | - Closed in the default model.
MAR00873 | G00040 + GDP + H+ → GDP-L-fucose + type I B glycolipid | cytosol | 2.4.1.65 | FUT5 or FUT6 or FUT3 | - Closed in the default model.
MAR00912 | sphingosine + UDP-galactose → H+ + psychosine + UDP | cytosol | 2.4.1.23 | - | - Closed in the default model.